AGORA2 Escherichia coli KTE189: Vitamin B6 metabolism
Organism: Escherichia coli KTE189
15 reactions and 25 genes.

reaction | equation | compartment | EC | gene rule | PMID
E4PD: Erythrose 4-phosphate dehydrogenase | D-Erythrose 4-phosphate + H2O + NAD+ <-> 4-Phospho-D-erythronate + 2 H+ + NADH | cytosol | 1.2.1.72 | 1181735.3.1763.peg | -
PERD: Erythronate 4-phosphate (4per) dehydrogenase | 4-Phospho-D-erythronate + NAD+ <-> H+ + NADH + 2-Oxo-3-hydroxy-4-phosphobutanoate | cytosol | 1.1.1.290 | 1181735.3.1363_4.peg or 1181735.3.2738_3.peg or 1181735.3.3214_4.peg or 1181735.3.3298_4.peg or 1181735.3.3945_4.peg | -
OHPBAT: O-Phospho-4-hydroxy-L-threonine:2-oxoglutarate aminotransferase | L-glutamate + 2-Oxo-3-hydroxy-4-phosphobutanoate <-> 2-Oxoglutarate + O-Phospho-4-hydroxy-L-threonine | cytosol | 2.6.1.52 | 1181735.3.1140.peg | -
4HTHRS: 4-Hydroxy-L-threonine synthase | H2O + O-Phospho-4-hydroxy-L-threonine -> 4-Hydroxy-L-threonine + phosphate | cytosol | 4.2.3.1 | A13O_RS22775 or WP_000781063.1 | -
PHTHRDH: NAD-dependent threonine 4-phosphate dehydrogenase | NAD+ + O-Phospho-4-hydroxy-L-threonine <-> 2-Amino-3-oxo-4-phosphonooxybutyrate + H+ + NADH | cytosol | 1.1.1.262 | 1181735.3.227_6.peg | -
AMOPBHL: 4-hydroxythreonine-4-phosphate dehydrogenase | 2-Amino-3-oxo-4-phosphonooxybutyrate + H+ -> 3-Amino-2-oxopropyl phosphate + CO2 | cytosol | 1.1.1.262 | WP_000241229.1 or A13O_RS22530 or A13O_RS16125 or WP_001059575.1 | -
PDX5PSYN: pyridoxine 5-phosphate synthase | 3-Amino-2-oxopropyl phosphate + 1-deoxy-D-xylulose 5-phosphate -> 2 H2O + H+ + Pyridoxine 5-phosphate + phosphate | cytosol | 2.6.99.2 | 1181735.3.2957.peg | -
PDX5PO: Pyridoxine 5-Phosphate Oxidase | O2 + Pyridoxine 5-phosphate -> Hydrogen peroxide + Pyridoxal 5-phosphate | cytosol | 1.4.3.5 | 1181735.3.1944.peg | -
PYDXPP: Pyridoxal 5-Phosphate Phosphatase | H2O + Pyridoxal 5-phosphate -> phosphate + Pyridoxal | cytosol | 3.1.3.74 | 1181735.3.936_16.peg | -
PYDXK: Pyridoxal Kinase | ATP + Pyridoxal -> ADP + H+ + Pyridoxal 5-phosphate | cytosol | 2.7.1.35 | 1181735.3.1942_11.peg or 1181735.3.2827_11.peg | -
PDX5PO2: pyridoxine 5-phosphate oxidase (anaerboic | NAD+ + Pyridoxine 5-phosphate -> H+ + NADH + Pyridoxal 5-phosphate | cytosol | 1.4.3.5 | - | -
POTOR: 4-(phosphonooxy)threonine:NAD oxidoreductase | NAD+ + O-Phospho-4-hydroxy-L-threonine <-> 3-Amino-2-oxopropyl phosphate + CO2 + NADH | cytosol | - | WP_001059575.1 or A13O_RS16125 or A13O_RS22530 or WP_000241229.1 | -
PYDAMK: Pyridoxamine Kinase | ATP + Pyridoxamine -> ADP + H+ + Pyridoxamine 5-phosphate | cytosol | 2.7.1.35 | (A13O_RS11125 or A13O_RS06950 or WP_001296097.1) or (WP_000241659.1 or A13O_RS22780) | -
PYAM5POr: Pyridoxamine 5-Phosphate Oxidase | H2O + O2 + Pyridoxamine 5-phosphate -> Hydrogen peroxide + Ammonium + Pyridoxal 5-phosphate | cytosol | 1.4.3.5 | A13O_RS11115 | -
PYDXNK: Pyridoxine Kinase | ATP + Pyridoxine -> ADP + H+ + Pyridoxine 5-phosphate | cytosol | 2.7.1.35 | (WP_001296097.1 or A13O_RS06950 or A13O_RS11125) or (A13O_RS22780 or WP_000241659.1) | -